Glyoxylate and dicarboxylate metabolism in an organism or community that the file does not name
Subsystem of Psychrobacter_sp_A1_bc48_testmultiplegenomes (TheMEMOLab/SalmonMicrobialGenomeAtlas_SMGA), a genome-scale metabolic model of an organism or community that the file does not name. It holds 6 reactions and 9 genes.
The model file names no subsystems; reactions are grouped by the subsystem or pathway that their identifiers have in BiGG, VMH, KEGG or MetaCyc, so a group may be only a fragment of its pathway.

- 2 H2O + O2 => 2 Hydrogen peroxide in the cytosol. hydrogen peroxide hydrogen peroxide oxidoreductase (EC 1.11.1.21, 1.11.1.6), encoded by Psychrobacter_sp._A1_bc48__testmultiplegenomes.RAST.CDS.2029 or Psychrobacter_sp._A1_bc48__testmultiplegenomes.RAST.CDS.928.
- Isocitrate => Succinate + Glyoxylate in the cytosol. isocitrate glyoxylate lyase succinate forming (EC 4.1.3.1), encoded by Psychrobacter_sp._A1_bc48__testmultiplegenomes.RAST.CDS.2572.
- H2O + 10-Formyltetrahydrofolate => H+ + Formate + 5,6,7,8-Tetrahydrofolate in the cytosol. 10 Formyltetrahydrofolate amidohydrolase (EC 3.5.1.10), encoded by Psychrobacter_sp._A1_bc48__testmultiplegenomes.RAST.CDS.2728.
- Nicotinamide adenine dinucleotide + Formate => CO2 + Nicotinamide adenine dinucleotide - reduced in the cytosol. Formate NAD plus oxidoreductase (EC 1.17.1.9, 1.2.1.2), encoded by Psychrobacter_sp._A1_bc48__testmultiplegenomes.RAST.CDS.1239.
- H2O + 2-Phosphoglycolate => Phosphate + Glycolate in the cytosol. 2 Phosphoglycolate phosphohydrolase (EC 3.1.3.18), encoded by Psychrobacter_sp._A1_bc48__testmultiplegenomes.RAST.CDS.157 or Psychrobacter_sp._A1_bc48__testmultiplegenomes.RAST.CDS.399 or Psychrobacter_sp._A1_bc48__testmultiplegenomes.RAST.CDS.399 or Psychrobacter_sp._A1_bc48__testmultiplegenomes.RAST.CDS.597.
- 2 H+ + 2-Oxoglutarate + L-Glutamine + 2 Reduced ferredoxin => 2 L-Glutamate + 2 Oxidized ferredoxin in the cytosol. L glutamate ferredoxin oxidoreductase transaminating (EC 1.4.7.1), encoded by Psychrobacter_sp._A1_bc48__testmultiplegenomes.RAST.CDS.2255.

Genes: Psychrobacter_sp._A1_bc48__testmultiplegenomes.RAST.CDS.2029, Psychrobacter_sp._A1_bc48__testmultiplegenomes.RAST.CDS.928, Psychrobacter_sp._A1_bc48__testmultiplegenomes.RAST.CDS.2572, Psychrobacter_sp._A1_bc48__testmultiplegenomes.RAST.CDS.1239, Psychrobacter_sp._A1_bc48__testmultiplegenomes.RAST.CDS.2728, Psychrobacter_sp._A1_bc48__testmultiplegenomes.RAST.CDS.157, Psychrobacter_sp._A1_bc48__testmultiplegenomes.RAST.CDS.399, Psychrobacter_sp._A1_bc48__testmultiplegenomes.RAST.CDS.597, Psychrobacter_sp._A1_bc48__testmultiplegenomes.RAST.CDS.2255